Pathway: Metabolic pathways - Escherichia coli K-12 MG1655 (part 8 of 10)
KEGG pathway eco01100
Organism: Escherichia coli K-12 MG1655 (Prokaryotes > Bacteria > Enterobacteria > Escherichia)

## Further reactions
- D-Mannose <=> D-Mannose 6-phosphate. Protein N(pi)-phospho-L-histidine + D-Mannose <=> Protein histidine + D-Mannose 6-phosphate (R02630, EC 2.7.1.191). Catalysed by mannose PTS system EIIAB component: manX (b1817); mannose PTS system EIIC component: manY (b1818); mannose PTS system EIID component: manZ (b1819).
- D-Fructose <=> D-Fructose 1-phosphate. Protein N(pi)-phospho-L-histidine + D-Fructose <=> Protein histidine + D-Fructose 1-phosphate (R03232, EC 2.7.1.202). Catalysed by fructose PTS system EIIBC or EIIC component: fruA (b2167).
- alpha-D-Glucose <=> beta-D-Glucose (R01602, EC 5.1.3.3). Catalysed by aldose 1-epimerase: galM, yihR.
- beta-D-Glucose <=> beta-D-Glucose 6-phosphate. ATP + beta-D-Glucose <=> ADP + beta-D-Glucose 6-phosphate (R01600, EC 2.7.1.2). Catalysed by glucokinase: glk.
- alpha-D-Glucose 6-phosphate <=> alpha-D-Glucose. Protein N(pi)-phospho-L-histidine + D-Glucose <=> Protein histidine + alpha-D-Glucose 6-phosphate (R02738, EC 2.7.1.199). Catalysed by sugar PTS system EIIA component: crr (b2417); glucose PTS system EIICB or EIICBA component: ptsG (b1101); maltose/glucose PTS system EIICB component: malX (b1621).
- CTP <=> CMP. CTP + H2O <=> CMP + Diphosphate (R00515, EC 3.6.1.65, 3.6.1.9, 3.6.1.-). Catalysed by nucleoside triphosphate diphosphatase: mazG; nucleoside triphosphate pyrophosphatase: yhdE (b3248); (d)CTP diphosphatase: nudG (b1759).
- CMP <=> Cytosine. CMP + H2O <=> Cytosine + D-Ribose 5-phosphate (R00510, EC 3.2.2.10). Catalysed by pyrimidine/purine-5'-nucleotide nucleosidase: ppnN.
- CMP <=> Cytidine. CMP + H2O <=> Cytidine + Orthophosphate (R00511, EC 3.1.3.5, 3.1.3.-). Catalysed by 5'-nucleotidase: umpH; 5'/3'-nucleotidase: umpG; pyrimidine 5'-nucleotidase: yjjG (b4374); 5'-nucleotidase / UDP-sugar diphosphatase: ushA.
- Cytidine <=> Uridine. Cytidine + H2O <=> Uridine + Ammonia (R01878, EC 3.5.4.5). Catalysed by cytidine deaminase: cdd (b2143).
- Uridine <=> Uracil. Uridine + H2O <=> Uracil + D-Ribose (R01080, EC 3.2.2.8). Catalysed by pyrimidine-specific ribonucleoside hydrolase: rihA (b0651); ribosylpyrimidine nucleosidase: rihB (b2162); non-specific riboncleoside hydrolase: rihC (b0030).
- Uracil <=> Cytosine. Cytosine + H2O <=> Uracil + Ammonia (R00974, EC 3.5.4.1). Catalysed by cytosine/creatinine deaminase: codA (b0337).
- Uracil <=> Pseudouridine 5'-phosphate. Uracil + D-Ribose 5-phosphate <=> Pseudouridine 5'-phosphate + H2O (R01055, EC 4.2.1.70). Catalysed by pseudouridylate synthase: psuG (b2165).
- Cytidine <=> Cytosine. Cytidine + H2O <=> Cytosine + D-Ribose (R02137, EC 3.2.2.8). Catalysed by pyrimidine-specific ribonucleoside hydrolase: rihA; ribosylpyrimidine nucleosidase: rihB; non-specific riboncleoside hydrolase: rihC.
- Cytidine <=> Cytosine. Cytidine + Orthophosphate <=> Cytosine + alpha-D-Ribose 1-phosphate (R02296, EC 2.4.2.2). Catalysed by purine/pyrimidine-nucleoside phosphorylase: ppnP.
- CMP <=> Cytidine. ATP + Cytidine <=> ADP + CMP (R00513, EC 2.7.1.48). Catalysed by uridine kinase: udk (b2066).
- CMP <=> Cytidine. UTP + Cytidine <=> UDP + CMP (R00516). Catalysed by uridine kinase: udk.
- CMP <=> Cytidine. GTP + Cytidine <=> GDP + CMP (R00517, EC 2.7.1.48). Catalysed by uridine kinase: udk.
- CMP <=> Cytidine. dATP + Cytidine <=> dADP + CMP (R01548). Catalysed by uridine kinase: udk.
- CMP <=> Cytidine. dGTP + Cytidine <=> dGDP + CMP (R02091). Catalysed by uridine kinase: udk.
- CMP <=> Cytidine. dCTP + Cytidine <=> dCDP + CMP (R02371). Catalysed by uridine kinase: udk.
- CMP <=> Cytidine. dUTP + Cytidine <=> dUDP + CMP (R02372). Catalysed by uridine kinase: udk.
- CDP <=> CMP. ATP + CMP <=> ADP + CDP (R00512, EC 2.7.4.25). Catalysed by CMP/dCMP kinase: cmk (b0910).
- dCTP <=> dCMP. dCTP + H2O <=> dCMP + Diphosphate (R01668, EC 3.6.1.65). Catalysed by (d)CTP diphosphatase: nudG.
- dCTP <=> dUTP. dCTP + H2O <=> dUTP + Ammonia (R02325, EC 3.5.4.13). Catalysed by dCTP deaminase: dcd (b2065).
- dUDP <=> dUMP. ATP + dUMP <=> ADP + dUDP (R02098, EC 2.7.4.9). Catalysed by dTMP kinase: tmk.
- dUTP <=> UTP. UTP + Formate <=> dUTP + CO2 + H2O (R11635, EC 1.1.98.6). Catalysed by ribonucleoside-triphosphate reductase (formate): nrdD.
- CTP <=> dCTP. CTP + Formate <=> dCTP + CO2 + H2O (R11636, EC 1.1.98.6). Catalysed by ribonucleoside-triphosphate reductase (formate): nrdD.
- Cadaverine <=> 5-Aminopentanal. Cadaverine + H2O + Oxygen <=> 5-Aminopentanal + Ammonia + Hydrogen peroxide (R06740, EC 1.4.3.21). Catalysed by primary-amine oxidase: tynA (b1386).
- L-Serine <=> D-Serine (R00589, EC 5.1.1.10). Catalysed by amino-acid racemase: ygeA.
- D-Serine <=> Pyruvate. D-Serine <=> Pyruvate + Ammonia (R00221, EC 4.3.1.18). Catalysed by D-serine dehydratase: dsdA (b2366).
- L-Serine <=> Dehydroalanine. L-Serine <=> Dehydroalanine + H2O (R00590, EC 4.3.1.17). Catalysed by L-serine dehydratase: sdaA, sdaB, tdcG.
- L-Serine <=> 5,10-Methylenetetrahydromethanopterin. L-Serine + 5,6,7,8-Tetrahydromethanopterin <=> 5,10-Methylenetetrahydromethanopterin + Glycine + H2O (R09099, EC 2.1.2.1). Catalysed by glycine hydroxymethyltransferase: glyA.
- D-Glycerate <=> 2-Hydroxy-3-oxopropanoate. D-Glycerate + NAD+ <=> 2-Hydroxy-3-oxopropanoate + NADH + H+ (R01745, EC 1.1.1.60). Catalysed by 2-hydroxy-3-oxopropionate reductase: glxR (b0509), garR (b3125).
- D-Glycerate <=> 2-Hydroxy-3-oxopropanoate. D-Glycerate + NADP+ <=> 2-Hydroxy-3-oxopropanoate + NADPH + H+ (R01747, EC 1.1.1.60). Catalysed by 2-hydroxy-3-oxopropionate reductase: glxR, garR.
- Chitin <=> N-Acetyl-D-glucosamine. Chitin + H2O <=> N-Acetyl-D-glucosamine + Chitin (R01206, EC 3.2.1.14). Catalysed by bifunctional chitinase/lysozyme: chiA (b3338).
- Chitin <=> Chitobiose. Chitin + H2O <=> Chitobiose + Chitin (R02334, EC 3.2.1.14). Catalysed by bifunctional chitinase/lysozyme: chiA.
- Chitobiose <=> N-Acetyl-D-glucosamine. Chitobiose + H2O <=> 2 N-Acetyl-D-glucosamine (R00022, EC 3.2.1.52). Catalysed by beta-N-acetylhexosaminidase: nagZ (b1107).
- Uroporphyrinogen I <=> Coproporphyrinogen I. Uroporphyrinogen I <=> Coproporphyrinogen I + 4 CO2 (R04972, EC 4.1.1.37). Catalysed by uroporphyrinogen decarboxylase: hemE.
- Heme <=> Heme O. Heme + H2O + trans,trans-Farnesyl diphosphate <=> Heme O + Diphosphate (R07411, EC 2.5.1.141). Catalysed by heme o synthase: cyoE (b0428).
- Hydroxyproline <=> L-1-Pyrroline-3-hydroxy-5-carboxylate. Hydroxyproline + NAD+ <=> L-1-Pyrroline-3-hydroxy-5-carboxylate + NADH + H+ (R03291, EC 1.5.1.2). Catalysed by pyrroline-5-carboxylate reductase: proC.
- Hydroxyproline <=> L-1-Pyrroline-3-hydroxy-5-carboxylate. Hydroxyproline + NADP+ <=> L-1-Pyrroline-3-hydroxy-5-carboxylate + NADPH + H+ (R03293, EC 1.5.1.2). Catalysed by pyrroline-5-carboxylate reductase: proC.
- alpha-D-Ribose 1-phosphate <=> D-Ribose 5-phosphate (R01057, EC 5.4.2.2, 5.4.2.7). Catalysed by phosphoglucomutase: pgm; phosphopentomutase: yhfW (b3380), deoB (b4383).
- UMP <=> UTP. UTP + H2O <=> UMP + Diphosphate (R00662, EC 3.6.1.9, 3.6.1.-). Catalysed by nucleoside triphosphate diphosphatase: mazG; nucleoside triphosphate pyrophosphatase: yhdE; UTP pyrophosphatase: ygjP (b3085).
- UMP <=> Uridine. UMP + H2O <=> Uridine + Orthophosphate (R00963, EC 3.1.3.5, 3.1.3.-). Catalysed by 5'-nucleotidase: umpH; 5'/3'-nucleotidase: umpG; pyrimidine 5'-nucleotidase: yjjG; 5'-nucleotidase / UDP-sugar diphosphatase: ushA.
- UMP <=> Uracil. UMP + Diphosphate <=> Uracil + 5-Phospho-alpha-D-ribose 1-diphosphate (R00966, EC 2.4.2.9). Catalysed by uracil phosphoribosyltransferase: upp (b2498).
- UMP <=> Uridine. UTP + Uridine <=> UDP + UMP (R00967). Catalysed by uridine kinase: udk.
- UMP <=> Uridine. GTP + Uridine <=> GDP + UMP (R00968, EC 2.7.1.48). Catalysed by uridine kinase: udk.
- UMP <=> Uridine. ITP + Uridine <=> IDP + UMP (R00970). Catalysed by uridine kinase: udk.
- UMP <=> Uridine. dGTP + Uridine <=> dGDP + UMP (R01880). Catalysed by uridine kinase: udk.
- UMP <=> Uridine. dTTP + Uridine <=> dTDP + UMP (R02097). Catalysed by uridine kinase: udk.
- UMP <=> Uridine. dCTP + Uridine <=> dCDP + UMP (R02327). Catalysed by uridine kinase: udk.
- UMP <=> Uridine. dUTP + Uridine <=> dUDP + UMP (R02332). Catalysed by uridine kinase: udk.
- UMP <=> Uracil. UMP + H2O <=> Uracil + D-Ribose 5-phosphate (R12955, EC 3.2.2.10). Catalysed by pyrimidine/purine-5'-nucleotide nucleosidase: ppnN.
- Riboflavin <=> FMN. FMN + H2O <=> Riboflavin + Orthophosphate (R00548, EC 3.1.3.102, 3.1.3.2). Catalysed by 4-phytase / acid phosphatase: appA (b0980); acid phosphatase (class B): aphA (b4055); FMN hydrolase / 5-amino-6-(5-phospho-D-ribitylamino)uracil phosphatase: ybjI; FMN hydrolase / 5-amino-6-(5-phospho-D-ribitylamino)uracil phosphatase: yigB.
- Thiamin diphosphate <=> Thiamin monophosphate. Thiamin diphosphate + H2O <=> Thiamin monophosphate + Orthophosphate (R00615, EC 3.6.1.-). Catalysed by ribosome biogenesis GTPase / thiamine phosphate phosphatase: rsgA.
- Thiamin diphosphate <=> Thiamin triphosphate. Thiamin diphosphate + ADP <=> Thiamin triphosphate + AMP (R11319, EC 2.7.4.3). Catalysed by adenylate kinase: adk.
- Inositol 1-phosphate <=> myo-Inositol. Inositol 1-phosphate + H2O <=> myo-Inositol + Orthophosphate (R01185, EC 3.1.3.25). Catalysed by myo-inositol-1(or 4)-monophosphatase: suhB.
- Menaquinone <=> Menaquinol. Menaquinone + H+ + NADH <=> Menaquinol + NAD+ (R02964, EC 1.6.5.2). Catalysed by NAD(P)H dehydrogenase (quinone): wrbA (b1004); NAD(P)H dehydrogenase (quinone): qorB (b4211).
- 2-Polyprenyl-6-methoxyphenol <=> 2-Polyprenyl-6-methoxy-1,4-benzoquinone. 2-Polyprenyl-6-methoxyphenol + Oxygen <=> 2-Polyprenyl-6-methoxy-1,4-benzoquinone + H2O (R08773, EC 1.14.13.-). Catalysed by 2-octaprenyl-6-methoxyphenol hydroxylase: ubiH.
- 2-Polyprenyl-6-methoxy-1,4-benzoquinone <=> 2-Polyprenyl-3-methyl-6-methoxy-1,4-benzoquinone. 2-Polyprenyl-6-methoxy-1,4-benzoquinone + S-Adenosyl-L-methionine <=> 2-Polyprenyl-3-methyl-6-methoxy-1,4-benzoquinone + S-Adenosyl-L-homocysteine (R08774). Catalysed by demethylmenaquinone methyltransferase / 2-methoxy-6-polyprenyl-1,4-benzoquinol methylase: ubiE.
- 2-Polyprenyl-3-methyl-6-methoxy-1,4-benzoquinone <=> 2-Polyprenyl-3-methyl-5-hydroxy-6-methoxy-1,4-benzoquinone. 2-Polyprenyl-3-methyl-6-methoxy-1,4-benzoquinone + Reduced acceptor + Oxygen <=> 2-Polyprenyl-3-methyl-5-hydroxy-6-methoxy-1,4-benzoquinone + Acceptor + H2O (R08775, EC 1.14.13.-). Catalysed by 3-demethoxyubiquinol 3-hydroxylase: ubiF.
- Links Ubiquinol and Ubiquinone. 2 Ubiquinol + Oxygen + 4 H+ <=> 2 Ubiquinone + 2 H2O + 4 H+ (R11325, EC 7.1.1.7). Catalysed by cytochrome bd ubiquinol oxidase subunit I: cydA (b0733), appC (b0978); cytochrome bd ubiquinol oxidase subunit II: cydB (b0734), appB (b0979).
- Links Ubiquinol and Ubiquinone. 2 Ubiquinol + Oxygen + 8 H+ <=> 2 Ubiquinone + 2 H2O + 8 H+ (R11335, EC 7.1.1.3). Catalysed by cytochrome o ubiquinol oxidase subunit II: cyoA (b0432); cytochrome o ubiquinol oxidase subunit I: cyoB (b0431).
- L-Homocysteine <=> L-Methionine. S-Methyl-L-methionine + L-Homocysteine <=> 2 L-Methionine (R11063, EC 2.1.1.10). Catalysed by homocysteine S-methyltransferase: mmuM (b0261).
- meso-2,6-Diaminoheptanedioate <=> UDP-N-acetylmuramoyl-L-alanyl-gamma-D-glutamyl-meso-2,6-diaminopimelate. ATP + UDP-N-acetylmuramoyl-L-alanyl-D-glutamate + meso-2,6-Diaminoheptanedioate <=> ADP + Orthophosphate + UDP-N-acetylmuramoyl-L-alanyl-gamma-D-glutamyl-meso-2,6-diaminopimelate (R02788, EC 6.3.2.13). Catalysed by UDP-N-acetylmuramoyl-L-alanyl-D-glutamate--2,6-diaminopimelate ligase: murE (b0085).
- UDP-N-acetylmuramoyl-L-alanyl-gamma-D-glutamyl-meso-2,6-diaminopimelate <=> UDP-N-acetylmuramoyl-L-alanyl-D-glutamyl-6-carboxy-L-lysyl-D-alanyl-D-alanine. ATP + UDP-N-acetylmuramoyl-L-alanyl-gamma-D-glutamyl-meso-2,6-diaminopimelate + D-Alanyl-D-alanine <=> ADP + Orthophosphate + UDP-N-acetylmuramoyl-L-alanyl-D-glutamyl-6-carboxy-L-lysyl-D-alanyl-D-alanine (R04617, EC 6.3.2.10). Catalysed by UDP-N-acetylmuramoyl-tripeptide--D-alanyl-D-alanine ligase: murF (b0086).
- UDP-N-acetylmuramoyl-L-alanyl-D-glutamyl-6-carboxy-L-lysyl-D-alanyl-D-alanine <=> Undecaprenyl-diphospho-N-acetylmuramoyl-L-alanyl-D-glutamyl-meso-2,6-diaminopimeloyl-D-alanyl-D-alanine. UDP-N-acetylmuramoyl-L-alanyl-D-glutamyl-6-carboxy-L-lysyl-D-alanyl-D-alanine + di-trans,poly-cis-Undecaprenyl phosphate <=> UMP + Undecaprenyl-diphospho-N-acetylmuramoyl-L-alanyl-D-glutamyl-meso-2,6-diaminopimeloyl-D-alanyl-D-alanine (R05630, EC 2.7.8.13). Catalysed by phospho-N-acetylmuramoyl-pentapeptide-transferase: mraY (b0087).
- Undecaprenyl-diphospho-N-acetylmuramoyl-L-alanyl-D-glutamyl-meso-2,6-diaminopimeloyl-D-alanyl-D-alanine <=> Undecaprenyl-diphospho-N-acetylmuramoyl-(N-acetylglucosamine)-L-alanyl-D-glutamyl-meso-2,6-diaminopimeloyl-D-alanyl-D-alanine. Undecaprenyl-diphospho-N-acetylmuramoyl-L-alanyl-D-glutamyl-meso-2,6-diaminopimeloyl-D-alanyl-D-alanine + UDP-N-acetyl-alpha-D-glucosamine <=> Undecaprenyl-diphospho-N-acetylmuramoyl-(N-acetylglucosamine)-L-alanyl-D-glutamyl-meso-2,6-diaminopimeloyl-D-alanyl-D-alanine + UDP (R05032, EC 2.4.1.227). Catalysed by UDP-N-acetylglucosamine--N-acetylmuramyl-(pentapeptide) pyrophosphoryl-undecaprenol N-acetylglucosamine transferase: murG (b0090).
- UDP-glucose <=> D-Glucose 1-phosphate. UDP-glucose + H2O <=> UMP + D-Glucose 1-phosphate (R00287, EC 3.6.1.9). Catalysed by nucleoside triphosphate diphosphatase: mazG.
- Sucrose <=> D-Glucose + D-Fructose. Sucrose + H2O <=> D-Fructose + D-Glucose (R00801, EC 3.2.1.20). Catalysed by alpha-glucosidase: malZ (b0403).
- alpha,alpha-Trehalose <=> D-Glucose. alpha,alpha-Trehalose + H2O <=> 2 D-Glucose (R00010, EC 3.2.1.28). Catalysed by alpha,alpha-trehalase: treA (b1197), treF (b3519).
- UDP-glucose <=> alpha,alpha'-Trehalose 6-phosphate. UDP-glucose + alpha-D-Glucose 6-phosphate <=> UDP + alpha,alpha'-Trehalose 6-phosphate (R02737, EC 2.4.1.15). Catalysed by trehalose 6-phosphate synthase: otsA (b1896).
- alpha,alpha'-Trehalose 6-phosphate <=> D-Glucose. H2O + alpha,alpha'-Trehalose 6-phosphate <=> D-Glucose + D-Glucose 6-phosphate (R00837, EC 3.2.1.93). Catalysed by trehalose-6-phosphate hydrolase: treC (b4239).
- alpha,alpha'-Trehalose 6-phosphate <=> alpha,alpha-Trehalose. alpha,alpha'-Trehalose 6-phosphate + H2O <=> alpha,alpha-Trehalose + Orthophosphate (R02778, EC 3.1.3.12). Catalysed by trehalose 6-phosphate phosphatase: otsB (b1897).
- UDP-glucose <=> Cellulose. UDP-glucose + Cellulose <=> UDP + Cellulose (R02889, EC 2.4.1.12). Catalysed by cellulose synthase (UDP-forming): bcsA (b3533).
- Cellobiose <=> D-Glucose. Cellobiose + H2O <=> 2 D-Glucose (R00306, EC 3.2.1.21). Catalysed by beta-glucosidase: bglX.
- Cellodextrin <=> Cellobiose. Cellodextrin + (n-2) H2O <=> (n-2) D-Glucose + Cellobiose (R02887, EC 3.2.1.21). Catalysed by beta-glucosidase: bglX.
- beta-D-Glucoside <=> D-Glucose. beta-D-Glucoside + H2O <=> D-Glucose + ROH (R03527, EC 3.2.1.21). Catalysed by beta-glucosidase: bglX.
- D-Glucarate <=> 5-Dehydro-4-deoxy-D-glucarate. D-Glucarate <=> 5-Dehydro-4-deoxy-D-glucarate + H2O (R02752, EC 4.2.1.40). Catalysed by glucarate dehydratase: gudD (b2787).
- 5-Dehydro-4-deoxy-D-glucarate <=> 2-Hydroxy-3-oxopropanoate. 5-Dehydro-4-deoxy-D-glucarate <=> Pyruvate + 2-Hydroxy-3-oxopropanoate (R02754, EC 4.1.2.20). Catalysed by 2-dehydro-3-deoxyglucarate aldolase: garL.
- D-Glucarate <=> 2-Dehydro-3-deoxy-D-glucarate. D-Glucarate <=> 2-Dehydro-3-deoxy-D-glucarate + H2O (R08056, EC 4.2.1.40). Catalysed by glucarate dehydratase: gudD.
- L-Gulonate <=> D-Fructuronate. L-Gulonate + NAD+ <=> D-Fructuronate + NADH + H+ (R10848, EC 1.1.1.380). Catalysed by L-gulonate 5-dehydrogenase: rspB (b1580).
- 3-Dehydro-L-gulonate <=> (4R,5S)-4,5,6-Trihydroxy-2,3-dioxohexanoate. 3-Dehydro-L-gulonate + NAD+ <=> (4R,5S)-4,5,6-Trihydroxy-2,3-dioxohexanoate + NADH + H+ (R02637, EC 1.1.1.130). Catalysed by 3-dehydro-L-gulonate 2-dehydrogenase: yiaK (b3575).
- 3-Dehydro-L-gulonate <=> (4R,5S)-4,5,6-Trihydroxy-2,3-dioxohexanoate. 3-Dehydro-L-gulonate + NADP+ <=> (4R,5S)-4,5,6-Trihydroxy-2,3-dioxohexanoate + NADPH + H+ (R02639, EC 1.1.1.130). Catalysed by 3-dehydro-L-gulonate 2-dehydrogenase: yiaK.
- 3-Dehydro-L-gulonate <=> 3-Dehydro-L-gulonate 6-phosphate. 3-Dehydro-L-gulonate + ATP <=> 3-Dehydro-L-gulonate 6-phosphate + ADP (R07127, EC 2.7.1.53). Catalysed by L-xylulokinase: lyxK (b3580).
- L-Xylulose <=> L-Xylulose 5-phosphate. ATP + L-Xylulose <=> ADP + L-Xylulose 5-phosphate (R01901, EC 2.7.1.53). Catalysed by L-xylulokinase: lyxK.
- L-Xylulose <=> L-Xylulose 1-phosphate. ATP + L-Xylulose <=> ADP + L-Xylulose 1-phosphate (R01902, EC 2.7.1.5). Catalysed by rhamnulokinase: rhaB (b3904).
- L-Xylulose 1-phosphate <=> Glycolaldehyde. L-Xylulose 1-phosphate <=> Glycerone phosphate + Glycolaldehyde (R01785, EC 4.1.2.19). Catalysed by rhamnulose-1-phosphate aldolase: rhaD (b3902).
- L-Arabinose <=> L-Ribulose (R01761, EC 5.3.1.4). Catalysed by L-arabinose isomerase: araA (b0062).
- O-Succinyl-L-homoserine <=> 2-Oxobutanoate. O-Succinyl-L-homoserine + H2O <=> 2-Oxobutanoate + Succinate + Ammonia (R00999, EC 2.5.1.48). Catalysed by cystathionine gamma-synthase: metB.
- O-Succinyl-L-homoserine <=> L-Homocysteine. O-Succinyl-L-homoserine + Hydrogen sulfide <=> L-Homocysteine + Succinate (R01288, EC 2.5.1.48). Catalysed by cystathionine gamma-synthase: metB.
- Phenylacetyl-CoA <=> Phenylacetic acid. Phenylacetyl-CoA + H2O <=> Phenylacetic acid + CoA (R09840, EC 3.1.2.-). Catalysed by acyl-CoA thioesterase: paaI (b1396).
- 3,4-Dihydroxyphenylacetaldehyde <=> 3,4-Dihydroxyphenylacetate. 3,4-Dihydroxyphenylacetaldehyde + NAD+ + H2O <=> 3,4-Dihydroxyphenylacetate + NADH + H+ (R03300, EC 1.2.1.39). Catalysed by phenylacetaldehyde dehydrogenase: feaB.
- 3-Hydroxyanthranilate <=> Cinnavalininate. 2 3-Hydroxyanthranilate + 4 Oxygen <=> Cinnavalininate + 2 Superoxide + 2 Hydrogen peroxide + 2 H+ (R02670, EC 1.11.1.21, 1.11.1.6). Catalysed by catalase: katE (b1732); catalase-peroxidase: katG.
- Nicotinate D-ribonucleotide <=> Nicotinate. Nicotinate D-ribonucleotide + Diphosphate + ADP + Orthophosphate <=> Nicotinate + 5-Phospho-alpha-D-ribose 1-diphosphate + ATP + H2O + H+ (R01724, EC 6.3.4.21). Catalysed by nicotinate phosphoribosyltransferase: pncB (b0931).
- Nicotinate <=> Nicotinamide. Nicotinamide + H2O <=> Nicotinate + Ammonia (R01268, EC 3.5.1.19). Catalysed by nicotinamidase/pyrazinamidase: pncA (b1768).
- Nicotinate D-ribonucleotide <=> Deamino-NAD+. Deamino-NAD+ + H2O <=> AMP + Nicotinate D-ribonucleotide (R03004, EC 3.6.1.22, 3.6.1.9). Catalysed by NAD+ diphosphatase: nudC (b3996); nucleoside triphosphate diphosphatase: mazG.
- Nicotinate D-ribonucleotide <=> Nicotinate D-ribonucleoside. Nicotinate D-ribonucleotide + H2O <=> Nicotinate D-ribonucleoside + Orthophosphate (R03346, EC 3.1.3.5). Catalysed by 5'-nucleotidase: umpH; 5'/3'-nucleotidase: umpG; 5'-nucleotidase / UDP-sugar diphosphatase: ushA.
- Nicotinate D-ribonucleoside <=> Nicotinate. Nicotinate D-ribonucleoside + Orthophosphate <=> Nicotinate + alpha-D-Ribose 1-phosphate + H+ (R02295, EC 2.4.2.1). Catalysed by purine-nucleoside phosphorylase: xapA; purine-nucleoside phosphorylase: deoD.
- NAD+ <=> NADP+. ATP + NAD+ <=> ADP + NADP+ (R00104, EC 2.7.1.23). Catalysed by NAD+ kinase: nadK (b2615).
- NAD+ <=> NADP+. NADPH + NAD+ <=> NADP+ + NADH (R00112, EC 1.6.1.1). Catalysed by NAD(P) transhydrogenase: sthA (b3962).
- NAD+ <=> Nicotinamide. NAD+ + Histone N6-acetyl-L-lysine + H2O <=> Nicotinamide + Histone-L-lysine + O-Acetyl-ADP-ribose + H+ (R10633, EC 2.3.1.286). Catalysed by NAD-dependent protein deacetylase/lipoamidase: cobB (b1120).
- NAD+ <=> Nicotinamide. NAD+ + Protein N6-acetyl-L-lysine + H2O <=> Nicotinamide + Protein lysine + O-Acetyl-ADP-ribose + H+ (R10634, EC 2.3.1.286). Catalysed by NAD-dependent protein deacetylase/lipoamidase: cobB.
- NAD+ <=> NADP+. NADPH + NAD+ + H+ <=> NADP+ + NADH + H+ (R13176, EC 7.1.1.1). Catalysed by proton-translocating NAD(P)+ transhydrogenase subunit alpha: pntA (b1603); proton-translocating NAD(P)+ transhydrogenase subunit beta: pntB (b1602).
- dGDP <=> dGTP. dGTP + Pyruvate <=> dGDP + Phosphoenolpyruvate (R01858, EC 2.7.1.40). Catalysed by pyruvate kinase: pykF, pykA.
- dGDP <=> dGMP. ATP + dGMP <=> ADP + dGDP (R02090, EC 2.7.4.8). Catalysed by guanylate kinase: gmk.
- dCDP <=> dCMP. ATP + dCMP <=> ADP + dCDP (R01665, EC 2.7.4.25). Catalysed by CMP/dCMP kinase: cmk.
- 2-(alpha-D-Mannosyl)-3-phosphoglycerate <=> 2-O-(alpha-D-Mannosyl)-D-glycerate. 2-(alpha-D-Mannosyl)-3-phosphoglycerate + H2O <=> 2-O-(alpha-D-Mannosyl)-D-glycerate + Orthophosphate (R05790, EC 3.1.3.70). Catalysed by mannosyl-3-phosphoglycerate phosphatase: yedP (b1955).
- L-Galactonate <=> D-Tagaturonate. L-Galactonate + NAD+ <=> D-Tagaturonate + NADH + H+ (R12146, EC 1.1.1.414). Catalysed by L-galactonate 5-dehydrogenase: lgoD (b4358).
- L-Alanine <=> D-Alanine (R00401, EC 5.1.1.1). Catalysed by alanine racemase: dadX (b1190), alr (b4053).
- Formate <=> CO2. Formate + NAD+ <=> H+ + CO2 + NADH (R00519, EC 1.17.1.9). Catalysed by formate dehydrogenase major subunit: fdoG (b3894); formate dehydrogenase iron-sulfur subunit: fdoH (b3893); formate dehydrogenase subunit gamma: fdoI (b3892).
- Formyl-CoA <=> Oxalyl-CoA. Oxalyl-CoA <=> Formyl-CoA + CO2 (R01908, EC 4.1.1.8). Catalysed by oxalyl-CoA decarboxylase: oxc (b2373).
- Formyl-CoA + Oxalate <=> Oxalyl-CoA + Formate. Formyl-CoA + Oxalate <=> Formate + Oxalyl-CoA (R07290, EC 2.8.3.16). Catalysed by formyl-CoA transferase: frc (b2374).
- L-Arginine <=> D-Arginine (R00567, EC 5.1.1.10). Catalysed by amino-acid racemase: ygeA.
- Indole <=> L-Tryptophan. L-Tryptophan + H2O <=> Indole + Pyruvate + Ammonia (R00673, EC 4.1.99.1). Catalysed by tryptophanase: tnaA (b3708).
- Indole <=> L-Tryptophan. L-Serine + Indole <=> L-Tryptophan + H2O (R00674, EC 4.2.1.20). Catalysed by tryptophan synthase alpha chain: trpA; tryptophan synthase beta chain: trpB.
- 3-Dehydroshikimate <=> Shikimate. Shikimate + NAD+ <=> 3-Dehydroshikimate + NADH + H+ (R06847, EC 1.1.1.282). Catalysed by quinate/shikimate dehydrogenase: ydiB.
- Pyridoxal phosphate <=> Pyridoxamine phosphate. Pyridoxamine phosphate + H2O + Oxygen <=> Pyridoxal phosphate + Ammonia + Hydrogen peroxide (R00277, EC 1.4.3.5). Catalysed by pyridoxamine 5'-phosphate oxidase: pdxH.
- Pyridoxamine phosphate <=> Pyridoxamine. ATP + Pyridoxamine <=> ADP + Pyridoxamine phosphate (R02493, EC 2.7.1.35). Catalysed by pyridoxine kinase: pdxY, pdxK.
- D-Glucono-1,5-lactone <=> D-Glucose. D-Glucose + Ubiquinone <=> D-Glucono-1,5-lactone + Ubiquinol (R06620, EC 1.1.5.2). Catalysed by quinoprotein glucose dehydrogenase: gcd (b0124).
- D-Gluconic acid <=> 6-Phospho-D-gluconate. ATP + D-Gluconic acid <=> ADP + 6-Phospho-D-gluconate (R01737, EC 2.7.1.12). Catalysed by gluconokinase: gntK (b3437), idnK (b4268).
- 2-Dehydro-3-deoxy-D-gluconate <=> (4S)-4,6-Dihydroxy-2,5-dioxohexanoate. 2-Dehydro-3-deoxy-D-gluconate + NAD+ <=> (4S)-4,6-Dihydroxy-2,5-dioxohexanoate + NADH + H+ (R01542, EC 1.1.1.127). Catalysed by 2-dehydro-3-deoxy-D-gluconate 5-dehydrogenase: kduD (b2842).
- O-Phospho-L-serine <=> L-Cysteine. O-Phospho-L-serine + Hydrogen sulfide <=> L-Cysteine + Orthophosphate (R07274, EC 2.5.1.47). Catalysed by cysteine synthase: cysK.
- Thiamine <=> Thiamin monophosphate. ATP + Thiamine <=> ADP + Thiamin monophosphate (R02134, EC 2.7.1.89). Catalysed by thiamine kinase: thiK (b1106).
- Thymine <=> Thymidine. Thymidine + Orthophosphate <=> Thymine + 2-Deoxy-D-ribose 1-phosphate (R01570, EC 2.4.2.2, 2.4.2.4). Catalysed by thymidine phosphorylase: deoA (b4382); purine/pyrimidine-nucleoside phosphorylase: ppnP.
- Thymidine <=> dTMP. ATP + Thymidine <=> ADP + dTMP (R01567, EC 2.7.1.21). Catalysed by thymidine kinase: tdk (b1238).
- dTTP <=> dTMP. dTTP + H2O <=> dTMP + Diphosphate (R11323, EC 3.6.1.9, 3.6.1.-). Catalysed by nucleoside triphosphate diphosphatase: mazG; nucleoside triphosphate pyrophosphatase: yhdE.
- dTMP <=> Thymine. dTMP + H2O <=> Thymine + 2-Deoxy-D-ribose 1-phosphate (R12956, EC 3.2.2.10). Catalysed by pyrimidine/purine-5'-nucleotide nucleosidase: ppnN.
- Thymidine <=> dTMP. dTMP + H2O <=> Thymidine + Orthophosphate (R01569, EC 3.1.3.5, 3.1.3.89, 3.1.3.-). Catalysed by 5'-nucleotidase: umpH; 5'/3'-nucleotidase: umpG; 5'-nucleotidase: yfdR; 5'-deoxynucleotidase: yfbR; pyrimidine 5'-nucleotidase: yjjG; 5'-nucleotidase / UDP-sugar diphosphatase: ushA.
- 7,8-Diaminononanoate <=> 8-Amino-7-(carboxyamino)nonanoate. 7,8-Diaminononanoate + CO2 <=> 8-Amino-7-(carboxyamino)nonanoate (R12933, EC 6.3.3.3). Catalysed by dethiobiotin synthetase: bioD, bidA.
- 3-Hydroxypimeloyl-CoA <=> 3-Oxopimeloyl-CoA. 3-Hydroxypimeloyl-CoA + NAD+ <=> 3-Oxopimeloyl-CoA + NADH + H+ (R05305, EC 1.1.1.35). Catalysed by 3-hydroxyacyl-CoA dehydrogenase / enoyl-CoA hydratase / 3-hydroxybutyryl-CoA epimerase: fadJ; 3-hydroxyacyl-CoA dehydrogenase / enoyl-CoA hydratase / 3-hydroxybutyryl-CoA epimerase / enoyl-CoA isomerase: fadB.
- 3-Oxopimeloyl-CoA <=> Glutaryl-CoA. 3-Oxopimeloyl-CoA + CoA <=> Glutaryl-CoA + Acetyl-CoA (R05586, EC 2.3.1.16). Catalysed by acetyl-CoA acyltransferase: fadI, fadA.
- Biotin <=> Biotinyl-5'-AMP. ATP + Biotin <=> Diphosphate + Biotinyl-5'-AMP (R01074, EC 6.3.4.15). Catalysed by BirA family transcriptional regulator, biotin operon repressor / biotin---[acetyl-CoA-carboxylase] ligase: birA (b3973).
- Biotinyl-5'-AMP <=> Holo-[carboxylase]. Biotinyl-5'-AMP + Apo-[carboxylase] <=> AMP + Holo-[carboxylase] (R05145, EC 6.3.4.15). Catalysed by BirA family transcriptional regulator, biotin operon repressor / biotin---[acetyl-CoA-carboxylase] ligase: birA.
- Allantoate <=> (S)-Ureidoglycine. Allantoate + H2O <=> (S)-Ureidoglycine + Ammonia + CO2 (R02423, EC 3.5.3.9). Catalysed by allantoate deiminase: allC (b0516).
- (S)-Ureidoglycine <=> (S)-Ureidoglycolate. (S)-Ureidoglycine + H2O <=> (S)-Ureidoglycolate + Ammonia (R05554, EC 3.5.3.26). Catalysed by (S)-ureidoglycine aminohydrolase: allE (b0515).
- (S)-Ureidoglycolate <=> Urea. (S)-Ureidoglycolate <=> Glyoxylate + Urea (R00776, EC 4.3.2.3). Catalysed by ureidoglycolate lyase: allA (b0505).
- HCO3- <=> CO2. HCO3- + H+ <=> CO2 + H2O (R10092, EC 4.2.1.1). Catalysed by carbonic anhydrase: can (b0126), cynT (b0339).
- (S)-Ureidoglycolate <=> Oxalureate. (S)-Ureidoglycolate + NAD+ <=> Oxalureate + NADH + H+ (R02935, EC 1.1.1.350). Catalysed by ureidoglycolate dehydrogenase (NAD+): allD (b0517).
- (S)-Ureidoglycolate <=> Oxalureate. (S)-Ureidoglycolate + NADP+ <=> Oxalureate + NADPH + H+ (R02936, EC 1.1.1.154). Catalysed by ureidoglycolate dehydrogenase (NAD+): allD.
- Starch <=> Dextrin. Starch <=> Dextrin + Maltose (R02112, EC 3.2.1.1). Catalysed by alpha-amylase: amyA (b1927), malS (b3571).
- Maltodextrin <=> Maltose. Maltodextrin + H2O <=> Maltose (R11262, EC 3.2.1.1). Catalysed by alpha-amylase: amyA, malS.
- Maltose <=> D-Glucose. Maltose + H2O <=> 2 D-Glucose (R00028, EC 3.2.1.20). Catalysed by alpha-glucosidase: malZ.
- Maltose <=> D-Glucose. Amylose + n D-Glucose <=> n Maltose (R05196, EC 2.4.1.25). Catalysed by 4-alpha-glucanotransferase: malQ.
- Tetrahydrobiopterin <=> 7,8-Dihydrobiopterin. Tetrahydrobiopterin + NADP+ <=> 7,8-Dihydrobiopterin + NADPH + H+ (R11765, EC 1.5.1.3). Catalysed by dihydrofolate reductase: folA.
- O-Acetyl-L-serine <=> S-Sulfo-L-cysteine. O-Acetyl-L-serine + Thiosulfate <=> S-Sulfo-L-cysteine + Acetate (R03132, EC 2.5.1.144). Catalysed by S-sulfo-L-cysteine synthase (O-acetyl-L-serine-dependent): cysM (b2421).
- Naringenin <=> Naringenin 7-O-beta-D-glucoside. Naringenin 7-O-beta-D-glucoside + H2O <=> Naringenin + beta-D-Glucose (R13081, EC 3.2.1.21). Catalysed by beta-glucosidase: bglX.
- N-Acetylneuraminate <=> N-Acetyl-D-mannosamine. N-Acetylneuraminate <=> N-Acetyl-D-mannosamine + Pyruvate (R01811, EC 4.1.3.3). Catalysed by N-acetylneuraminate lyase: nanA (b3225).
